# Cardiolipin Biosynthesis CL(16:0/16:1(9Z)/18:2(9Z,12Z)/22:5(4Z,7Z,10Z,13Z,16Z)) (SMP0223684)

Organism: Homo sapiens
Category: Metabolite Pathway / Metabolic

## Summary
Cardiolipin (CL) is an important component of the inner mitochondrial membrane where it constitutes about 20% of the total lipid composition. It is essential for the optimal function of numerous enzymes that are involved in mitochondrial energy metabolism (Wikipedia). Cardiolipin biosynthesis occurs mainly in the mitochondria, but there also exists an alternative synthesis route for CDP-diacylglycerol that takes place in the endoplasmic reticulum. This second route may supplement this pathway. All membrane-localized enzymes are coloured dark green in the image. First, dihydroxyacetone phosphate (or glycerone phosphate) from glycolysis is used by the cytosolic enzyme glycerol-3-phosphate dehydrogenase [NAD(+)] to synthesize sn-glycerol 3-phosphate. Second, the mitochondrial outer membrane enzyme glycerol-3-phosphate acyltransferase esterifies an acyl-group to the sn-1 position of sn-glycerol 3-phosphate to form 1-acyl-sn-glycerol 3-phosphate (lysophosphatidic acid or LPA). Third, the enzyme 1-acyl-sn-glycerol-3-phosphate acyltransferase converts LPA into phosphatidic acid (PA or 1,2-diacyl-sn-glycerol 3-phosphate) by esterifying an acyl-group to the sn-2 position of the glycerol backbone. PA is then transferred to the inner mitochondrial membrane to continue cardiolipin synthesis. Fourth, magnesium-dependent phosphatidate cytidylyltransferase catalyzes the conversion of PA into CDP-diacylglycerol. Fifth, CDP-diacylglycerol--glycerol-3-phosphate 3-phosphatidyltransferase synthesizes phosphatidylglycerophosphate (PGP). Sixth, phosphatidylglycerophosphatase and protein-tyrosine phosphatase dephosphorylates PGP to form phosphatidylglycerol (PG). Last, cardiolipin synthase catalyzes the synthesis of cardiolipin by transferring a phosphatidyl group from a second CDP-diacylglycerol to PG. It requires a divalent metal cation cofactor.

## Reactions among these elements
1. Dihydroxyacetone phosphate + NADH => Glycerol 3-phosphate + NAD; catalysed by Glycerol-3-phosphate dehydrogenase [NAD(+)], cytoplasmic (GPD1)

## Proteins
Glycerol-3-phosphate dehydrogenase [NAD(+)], cytoplasmic (GPD1, P21695); 1-Acyl-sn-glycerol-3-phosphate acyltransferase epsilon (AGPAT5, Q9NUQ2); Phosphatidate cytidylyltransferase 2 (CDS2, O95674); CDP-diacylglycerol--glycerol-3-phosphate 3-phosphatidyltransferase, mitochondrial (PGS1, Q32NB8); Phosphatidylglycerophosphatase and protein-tyrosine phosphatase 1 (PTPMT1, Q8WUK0); Cardiolipin synthase (CRLS1, Q9UJA2); Glycerol-3-phosphate acyltransferase

## Genes in the diagram
GPAM

## Metabolites
CDP-DG(14:0/14:0); CDP-DG(16:0/14:0); Coenzyme A; Cytidine monophosphate; Cytidine triphosphate; Dihydroxyacetone phosphate; Glycerol 3-phosphate; Hydrogen Ion; LysoPA(16:0/0:0); NAD; NADH; Oleoyl-CoA; PA(16:0/14:0); PG(16:0/16:0); PGP(16:0/14:0); Phosphate; Pyrophosphate; Tetradecanoyl-CoA ; Water

## References
PMID 16678169, PMID 21173190, PMID 22409430, PMID 18238778, PMID 16460752, PMID 24549054, PMID 7772607, PMID 14702039, PMID 17974005